AGORA2 Pseudomonas fluorescens A506: Fatty acid oxidation
Organism: Pseudomonas fluorescens A506
9 reactions and 15 genes.
Reactions are grouped by the subsystem they have in other AGORA2 strains.

reaction | equation | compartment | EC | gene rule | PMID
ACACT2r: acetyl-CoA C-acyltransferase (butanoyl-CoA) (r) | Acetyl-CoA + Butanoyl-CoA ⇌ 3-Oxohexanoyl-CoA + CoA | cytoplasm | 2.3.1.16 | PFLA506_RS07720 or PFLA506_RS11300 or PFLA506_RS03145 or PFLA506_RS19600 or PFLA506_RS12395 or PFLA506_RS10495 or PFLA506_RS17935 or PFLA506_RS13360 or PFLA506_RS13360 or PFLA506_RS12395 or PFLA506_RS03145 or PFLA506_RS10495 or PFLA506_RS07720 or PFLA506_RS17935 or PFLA506_RS19600 | -
ACACT3r: acetyl-CoA C-acyltransferase (hexanoyl-CoA) (r) | Acetyl-CoA + Hexanoyl-CoA (n-C6:0CoA) ⇌ 3-Oxooctanoyl-CoA + CoA | cytoplasm | 2.3.1.16 | PFLA506_RS12395 or PFLA506_RS19600 or PFLA506_RS03145 or PFLA506_RS07720 or PFLA506_RS11300 or PFLA506_RS13360 or PFLA506_RS17935 or PFLA506_RS10495 | -
ACACT4r: acetyl-CoA C-acyltransferase (octanoyl-CoA) (r) | Acetyl-CoA + Octanoyl-CoA (n-C8:0CoA) ⇌ 3-Oxodecanoyl-CoA + CoA | cytoplasm | 2.3.1.16 | PFLA506_RS19600 or PFLA506_RS07720 or PFLA506_RS11300 or PFLA506_RS03145 or PFLA506_RS12395 or PFLA506_RS17935 or PFLA506_RS10495 or PFLA506_RS13360 | -
ACACT5r: acetyl-CoA C-acyltransferase (decanoyl-CoA) (r) | Acetyl-CoA + Decanoyl-CoA (n-C10:0CoA) ⇌ 3-Oxododecanoyl-CoA + CoA | cytoplasm | 2.3.1.16 | PFLA506_RS03145 or PFLA506_RS07720 or PFLA506_RS11300 or PFLA506_RS19600 or PFLA506_RS12395 or PFLA506_RS10495 or PFLA506_RS17935 or PFLA506_RS13360 | -
ACACT6r: acetyl-CoA C-acyltransferase (dodecanoyl-CoA) (r) | Acetyl-CoA + Dodecanoyl-CoA (n-C12:0CoA) ⇌ 3-Oxotetradecanoyl-CoA + CoA | cytoplasm | 2.3.1.16 | PFLA506_RS17935 or PFLA506_RS10495 or PFLA506_RS13360 or PFLA506_RS19600 or PFLA506_RS11300 or PFLA506_RS07720 or PFLA506_RS03145 or PFLA506_RS12395 | -
ACACT7r: acetyl-CoA C-acyltransferase (tetradecanoyl-CoA) (r) | Acetyl-CoA + Tetradecanoyl-CoA (n-C14:0CoA) ⇌ 3-oxopalmitoyl-CoA(4-) + CoA | cytoplasm | 2.3.1.16 | PFLA506_RS17935 or PFLA506_RS10495 or PFLA506_RS13360 or PFLA506_RS19600 or PFLA506_RS11300 or PFLA506_RS07720 or PFLA506_RS03145 or PFLA506_RS12395 | -
ACCOAC: Acetyl Coenzyme A Carboxylase | Acetyl-CoA + ATP + Bicarbonate → ADP + H+ + Malonyl-CoA + phosphate | cytoplasm | 6.4.1.2 | PFLA506_RS23675 | -
MCOATA: Malonyl Coenzyme A-Acp Transacylase | acyl carrier protein + Malonyl-CoA ⇌ CoA + Malonyl-[acyl-carrier protein] | cytoplasm | 2.3.1.85 | PFLA506_RS19825 or PFLA506_RS24900 | -
ACOATA: Acetyl Coenzyme A Acp Transacylase | acyl carrier protein + Acetyl-CoA ⇌ Acetyl-ACP + CoA | cytoplasm | 2.3.1.38 | (PFLA506_RS19030 or PFLA506_RS18565) and (PFLA506_RS19810 or PFLA506_RS13100) | -